Diacylglycerol O-acyltransferase 2 (gene DGAT2, UniProt Q96PD7, HMDBP04483, locus 11q13.5); also called Diglyceride acyltransferase 2, Acyl-CoA retinol O-fatty-acyltransferase, ARAT, Retinol O-fatty-acyltransferase (part 16 of 29)

Organism: Homo sapiens

Associated metabolites:
TG(18:1(9Z)/18:3(6Z,9Z,12Z)/20:1(11Z)); TG(18:1(9Z)/18:3(6Z,9Z,12Z)/20:3(5Z,8Z,11Z)); TG(18:1(9Z)/18:3(6Z,9Z,12Z)/22:1(13Z)); TG(18:1(9Z)/18:3(6Z,9Z,12Z)/24:1(15Z)); TG(18:1(9Z)/18:3(6Z,9Z,12Z)/18:2(9Z,12Z)); TG(18:1(9Z)/18:3(6Z,9Z,12Z)/18:3(6Z,9Z,12Z)); TG(18:1(9Z)/18:3(6Z,9Z,12Z)/20:2n6); TG(18:1(9Z)/18:3(6Z,9Z,12Z)/20:3n6); TG(18:1(9Z)/18:3(6Z,9Z,12Z)/20:4(5Z,8Z,11Z,14Z)); TG(18:1(9Z)/18:3(6Z,9Z,12Z)/22:2(13Z,16Z)); TG(18:1(9Z)/18:3(6Z,9Z,12Z)/22:4(7Z,10Z,13Z,16Z)); TG(18:1(9Z)/18:3(6Z,9Z,12Z)/22:5(4Z,7Z,10Z,13Z,16Z)); TG(18:1(9Z)/18:3(6Z,9Z,12Z)/18:3(9Z,12Z,15Z)); TG(18:1(9Z)/18:3(6Z,9Z,12Z)/18:4(6Z,9Z,12Z,15Z)); TG(18:1(9Z)/18:3(6Z,9Z,12Z)/20:4(8Z,11Z,14Z,17Z)); TG(18:1(9Z)/18:3(6Z,9Z,12Z)/20:5(5Z,8Z,11Z,14Z,17Z)); TG(18:1(9Z)/18:3(6Z,9Z,12Z)/22:5(7Z,10Z,13Z,16Z,19Z)); TG(18:1(9Z)/18:3(6Z,9Z,12Z)/22:6(4Z,7Z,10Z,13Z,16Z,19Z)); TG(18:1(9Z)/18:3(6Z,9Z,12Z)/O-18:0); TG(18:1(9Z)/20:2n6/18:1(9Z)); TG(18:1(9Z)/20:2n6/20:1(11Z)); TG(18:1(9Z)/20:2n6/20:3(5Z,8Z,11Z)); TG(18:1(9Z)/20:2n6/22:1(13Z)); TG(18:1(9Z)/20:2n6/24:1(15Z)); TG(18:1(9Z)/20:2n6/18:2(9Z,12Z)); TG(18:1(9Z)/20:2n6/18:3(6Z,9Z,12Z)); TG(18:1(9Z)/20:2n6/20:2n6); TG(18:1(9Z)/20:2n6/20:3n6); TG(18:1(9Z)/20:2n6/20:4(5Z,8Z,11Z,14Z)); TG(18:1(9Z)/20:2n6/22:2(13Z,16Z)); TG(18:1(9Z)/20:2n6/22:4(7Z,10Z,13Z,16Z)); TG(18:1(9Z)/20:2n6/22:5(4Z,7Z,10Z,13Z,16Z)); TG(18:1(9Z)/20:2n6/18:3(9Z,12Z,15Z)); TG(18:1(9Z)/20:2n6/18:4(6Z,9Z,12Z,15Z)); TG(18:1(9Z)/20:2n6/20:4(8Z,11Z,14Z,17Z)); TG(18:1(9Z)/20:2n6/20:5(5Z,8Z,11Z,14Z,17Z)); TG(18:1(9Z)/20:2n6/22:5(7Z,10Z,13Z,16Z,19Z)); TG(18:1(9Z)/20:2n6/22:6(4Z,7Z,10Z,13Z,16Z,19Z)); TG(18:1(9Z)/20:2n6/O-18:0); TG(18:1(9Z)/20:3n6/18:1(9Z)); TG(18:1(9Z)/20:3n6/20:1(11Z)); TG(18:1(9Z)/20:3n6/20:3(5Z,8Z,11Z)); TG(18:1(9Z)/20:3n6/22:1(13Z)); TG(18:1(9Z)/20:3n6/24:1(15Z)); TG(18:1(9Z)/20:3n6/18:2(9Z,12Z)); TG(18:1(9Z)/20:3n6/18:3(6Z,9Z,12Z)); TG(18:1(9Z)/20:3n6/20:2n6); TG(18:1(9Z)/20:3n6/20:3n6); TG(18:1(9Z)/20:3n6/20:4(5Z,8Z,11Z,14Z)); TG(18:1(9Z)/20:3n6/22:2(13Z,16Z)); TG(18:1(9Z)/20:3n6/22:4(7Z,10Z,13Z,16Z)); TG(18:1(9Z)/20:3n6/22:5(4Z,7Z,10Z,13Z,16Z)); TG(18:1(9Z)/20:3n6/18:3(9Z,12Z,15Z)); TG(18:1(9Z)/20:3n6/18:4(6Z,9Z,12Z,15Z)); TG(18:1(9Z)/20:3n6/20:4(8Z,11Z,14Z,17Z)); TG(18:1(9Z)/20:3n6/20:5(5Z,8Z,11Z,14Z,17Z)); TG(18:1(9Z)/20:3n6/22:5(7Z,10Z,13Z,16Z,19Z)); TG(18:1(9Z)/20:3n6/22:6(4Z,7Z,10Z,13Z,16Z,19Z)); TG(18:1(9Z)/20:3n6/O-18:0); TG(18:1(9Z)/20:4(5Z,8Z,11Z,14Z)/18:1(9Z)); TG(18:1(9Z)/20:4(5Z,8Z,11Z,14Z)/20:1(11Z)); TG(18:1(9Z)/20:4(5Z,8Z,11Z,14Z)/20:3(5Z,8Z,11Z)); TG(18:1(9Z)/20:4(5Z,8Z,11Z,14Z)/22:1(13Z)); TG(18:1(9Z)/20:4(5Z,8Z,11Z,14Z)/24:1(15Z)); TG(18:1(9Z)/20:4(5Z,8Z,11Z,14Z)/18:2(9Z,12Z)); TG(18:1(9Z)/20:4(5Z,8Z,11Z,14Z)/18:3(6Z,9Z,12Z)); TG(18:1(9Z)/20:4(5Z,8Z,11Z,14Z)/20:2n6); TG(18:1(9Z)/20:4(5Z,8Z,11Z,14Z)/20:3n6); TG(18:1(9Z)/20:4(5Z,8Z,11Z,14Z)/22:2(13Z,16Z)); TG(18:1(9Z)/20:4(5Z,8Z,11Z,14Z)/22:4(7Z,10Z,13Z,16Z)); TG(18:1(9Z)/20:4(5Z,8Z,11Z,14Z)/22:5(4Z,7Z,10Z,13Z,16Z)); TG(18:1(9Z)/20:4(5Z,8Z,11Z,14Z)/18:3(9Z,12Z,15Z)); TG(18:1(9Z)/20:4(5Z,8Z,11Z,14Z)/18:4(6Z,9Z,12Z,15Z)); TG(18:1(9Z)/20:4(5Z,8Z,11Z,14Z)/20:4(8Z,11Z,14Z,17Z)); TG(18:1(9Z)/20:4(5Z,8Z,11Z,14Z)/20:5(5Z,8Z,11Z,14Z,17Z)); TG(18:1(9Z)/20:4(5Z,8Z,11Z,14Z)/22:5(7Z,10Z,13Z,16Z,19Z)); TG(18:1(9Z)/20:4(5Z,8Z,11Z,14Z)/22:6(4Z,7Z,10Z,13Z,16Z,19Z)); TG(18:1(9Z)/20:4(5Z,8Z,11Z,14Z)/O-18:0); TG(18:1(9Z)/22:2(13Z,16Z)/18:1(9Z)); TG(18:1(9Z)/22:2(13Z,16Z)/20:1(11Z)); TG(18:1(9Z)/22:2(13Z,16Z)/20:3(5Z,8Z,11Z)); TG(18:1(9Z)/22:2(13Z,16Z)/22:1(13Z)); TG(18:1(9Z)/22:2(13Z,16Z)/24:1(15Z)); TG(18:1(9Z)/22:2(13Z,16Z)/18:2(9Z,12Z)); TG(18:1(9Z)/22:2(13Z,16Z)/18:3(6Z,9Z,12Z)); TG(18:1(9Z)/22:2(13Z,16Z)/20:2n6); TG(18:1(9Z)/22:2(13Z,16Z)/20:3n6); TG(18:1(9Z)/22:2(13Z,16Z)/20:4(5Z,8Z,11Z,14Z)); TG(18:1(9Z)/22:2(13Z,16Z)/22:2(13Z,16Z)); TG(18:1(9Z)/22:2(13Z,16Z)/22:4(7Z,10Z,13Z,16Z)); TG(18:1(9Z)/22:2(13Z,16Z)/22:5(4Z,7Z,10Z,13Z,16Z)); TG(18:1(9Z)/22:2(13Z,16Z)/18:3(9Z,12Z,15Z)); TG(18:1(9Z)/22:2(13Z,16Z)/18:4(6Z,9Z,12Z,15Z)); TG(18:1(9Z)/22:2(13Z,16Z)/20:4(8Z,11Z,14Z,17Z)); TG(18:1(9Z)/22:2(13Z,16Z)/20:5(5Z,8Z,11Z,14Z,17Z)); TG(18:1(9Z)/22:2(13Z,16Z)/22:5(7Z,10Z,13Z,16Z,19Z)); TG(18:1(9Z)/22:2(13Z,16Z)/22:6(4Z,7Z,10Z,13Z,16Z,19Z)); TG(18:1(9Z)/22:2(13Z,16Z)/O-18:0); TG(18:1(9Z)/22:4(7Z,10Z,13Z,16Z)/18:1(9Z)); TG(18:1(9Z)/22:4(7Z,10Z,13Z,16Z)/20:1(11Z)); TG(18:1(9Z)/22:4(7Z,10Z,13Z,16Z)/20:3(5Z,8Z,11Z)); TG(18:1(9Z)/22:4(7Z,10Z,13Z,16Z)/22:1(13Z)); TG(18:1(9Z)/22:4(7Z,10Z,13Z,16Z)/24:1(15Z)); TG(18:1(9Z)/22:4(7Z,10Z,13Z,16Z)/18:2(9Z,12Z)); TG(18:1(9Z)/22:4(7Z,10Z,13Z,16Z)/18:3(6Z,9Z,12Z)); TG(18:1(9Z)/22:4(7Z,10Z,13Z,16Z)/20:2n6); TG(18:1(9Z)/22:4(7Z,10Z,13Z,16Z)/20:3n6); TG(18:1(9Z)/22:4(7Z,10Z,13Z,16Z)/20:4(5Z,8Z,11Z,14Z)); TG(18:1(9Z)/22:4(7Z,10Z,13Z,16Z)/22:2(13Z,16Z)); TG(18:1(9Z)/22:4(7Z,10Z,13Z,16Z)/22:4(7Z,10Z,13Z,16Z)); TG(18:1(9Z)/22:4(7Z,10Z,13Z,16Z)/22:5(4Z,7Z,10Z,13Z,16Z)); TG(18:1(9Z)/22:4(7Z,10Z,13Z,16Z)/18:3(9Z,12Z,15Z)); TG(18:1(9Z)/22:4(7Z,10Z,13Z,16Z)/18:4(6Z,9Z,12Z,15Z)); TG(18:1(9Z)/22:4(7Z,10Z,13Z,16Z)/20:4(8Z,11Z,14Z,17Z)); TG(18:1(9Z)/22:4(7Z,10Z,13Z,16Z)/20:5(5Z,8Z,11Z,14Z,17Z)); TG(18:1(9Z)/22:4(7Z,10Z,13Z,16Z)/22:5(7Z,10Z,13Z,16Z,19Z)); TG(18:1(9Z)/22:4(7Z,10Z,13Z,16Z)/22:6(4Z,7Z,10Z,13Z,16Z,19Z)); TG(18:1(9Z)/22:4(7Z,10Z,13Z,16Z)/O-18:0); TG(18:1(9Z)/22:5(4Z,7Z,10Z,13Z,16Z)/18:1(9Z)); TG(18:1(9Z)/22:5(4Z,7Z,10Z,13Z,16Z)/20:1(11Z)); TG(18:1(9Z)/22:5(4Z,7Z,10Z,13Z,16Z)/20:3(5Z,8Z,11Z)); TG(18:1(9Z)/22:5(4Z,7Z,10Z,13Z,16Z)/22:1(13Z)); TG(18:1(9Z)/22:5(4Z,7Z,10Z,13Z,16Z)/24:1(15Z)); TG(18:1(9Z)/22:5(4Z,7Z,10Z,13Z,16Z)/18:2(9Z,12Z)); TG(18:1(9Z)/22:5(4Z,7Z,10Z,13Z,16Z)/18:3(6Z,9Z,12Z)); TG(18:1(9Z)/22:5(4Z,7Z,10Z,13Z,16Z)/20:2n6); TG(18:1(9Z)/22:5(4Z,7Z,10Z,13Z,16Z)/20:3n6); TG(18:1(9Z)/22:5(4Z,7Z,10Z,13Z,16Z)/20:4(5Z,8Z,11Z,14Z)); TG(18:1(9Z)/22:5(4Z,7Z,10Z,13Z,16Z)/22:2(13Z,16Z)); TG(18:1(9Z)/22:5(4Z,7Z,10Z,13Z,16Z)/22:4(7Z,10Z,13Z,16Z)); TG(18:1(9Z)/22:5(4Z,7Z,10Z,13Z,16Z)/22:5(4Z,7Z,10Z,13Z,16Z)); TG(18:1(9Z)/22:5(4Z,7Z,10Z,13Z,16Z)/18:3(9Z,12Z,15Z)); TG(18:1(9Z)/22:5(4Z,7Z,10Z,13Z,16Z)/18:4(6Z,9Z,12Z,15Z)); TG(18:1(9Z)/22:5(4Z,7Z,10Z,13Z,16Z)/20:4(8Z,11Z,14Z,17Z)); TG(18:1(9Z)/22:5(4Z,7Z,10Z,13Z,16Z)/20:5(5Z,8Z,11Z,14Z,17Z)); TG(18:1(9Z)/22:5(4Z,7Z,10Z,13Z,16Z)/22:5(7Z,10Z,13Z,16Z,19Z)); TG(18:1(9Z)/22:5(4Z,7Z,10Z,13Z,16Z)/22:6(4Z,7Z,10Z,13Z,16Z,19Z)); TG(18:1(9Z)/22:5(4Z,7Z,10Z,13Z,16Z)/O-18:0); TG(18:1(9Z)/18:3(9Z,12Z,15Z)/18:1(9Z)); TG(18:1(9Z)/18:3(9Z,12Z,15Z)/20:1(11Z)); TG(18:1(9Z)/18:3(9Z,12Z,15Z)/20:3(5Z,8Z,11Z)); TG(18:1(9Z)/18:3(9Z,12Z,15Z)/22:1(13Z)); TG(18:1(9Z)/18:3(9Z,12Z,15Z)/24:1(15Z)); TG(18:1(9Z)/18:3(9Z,12Z,15Z)/18:2(9Z,12Z)); TG(18:1(9Z)/18:3(9Z,12Z,15Z)/18:3(6Z,9Z,12Z)); TG(18:1(9Z)/18:3(9Z,12Z,15Z)/20:2n6); TG(18:1(9Z)/18:3(9Z,12Z,15Z)/20:3n6); TG(18:1(9Z)/18:3(9Z,12Z,15Z)/20:4(5Z,8Z,11Z,14Z)); TG(18:1(9Z)/18:3(9Z,12Z,15Z)/22:2(13Z,16Z)); TG(18:1(9Z)/18:3(9Z,12Z,15Z)/22:4(7Z,10Z,13Z,16Z)); TG(18:1(9Z)/18:3(9Z,12Z,15Z)/22:5(4Z,7Z,10Z,13Z,16Z)); TG(18:1(9Z)/18:3(9Z,12Z,15Z)/18:3(9Z,12Z,15Z)); TG(18:1(9Z)/18:3(9Z,12Z,15Z)/18:4(6Z,9Z,12Z,15Z)); TG(18:1(9Z)/18:3(9Z,12Z,15Z)/20:4(8Z,11Z,14Z,17Z)); TG(18:1(9Z)/18:3(9Z,12Z,15Z)/20:5(5Z,8Z,11Z,14Z,17Z)); TG(18:1(9Z)/18:3(9Z,12Z,15Z)/22:5(7Z,10Z,13Z,16Z,19Z)); TG(18:1(9Z)/18:3(9Z,12Z,15Z)/22:6(4Z,7Z,10Z,13Z,16Z,19Z)); TG(18:1(9Z)/18:3(9Z,12Z,15Z)/O-18:0); TG(18:1(9Z)/18:4(6Z,9Z,12Z,15Z)/18:1(9Z)); TG(18:1(9Z)/18:4(6Z,9Z,12Z,15Z)/20:1(11Z)); TG(18:1(9Z)/18:4(6Z,9Z,12Z,15Z)/20:3(5Z,8Z,11Z)); TG(18:1(9Z)/18:4(6Z,9Z,12Z,15Z)/22:1(13Z)); TG(18:1(9Z)/18:4(6Z,9Z,12Z,15Z)/24:1(15Z)); TG(18:1(9Z)/18:4(6Z,9Z,12Z,15Z)/18:2(9Z,12Z)); TG(18:1(9Z)/18:4(6Z,9Z,12Z,15Z)/18:3(6Z,9Z,12Z)); TG(18:1(9Z)/18:4(6Z,9Z,12Z,15Z)/20:2n6); TG(18:1(9Z)/18:4(6Z,9Z,12Z,15Z)/20:3n6); TG(18:1(9Z)/18:4(6Z,9Z,12Z,15Z)/20:4(5Z,8Z,11Z,14Z)); TG(18:1(9Z)/18:4(6Z,9Z,12Z,15Z)/22:2(13Z,16Z)); TG(18:1(9Z)/18:4(6Z,9Z,12Z,15Z)/22:4(7Z,10Z,13Z,16Z)); TG(18:1(9Z)/18:4(6Z,9Z,12Z,15Z)/22:5(4Z,7Z,10Z,13Z,16Z)); TG(18:1(9Z)/18:4(6Z,9Z,12Z,15Z)/18:3(9Z,12Z,15Z)); TG(18:1(9Z)/18:4(6Z,9Z,12Z,15Z)/18:4(6Z,9Z,12Z,15Z)); TG(18:1(9Z)/18:4(6Z,9Z,12Z,15Z)/20:4(8Z,11Z,14Z,17Z)); TG(18:1(9Z)/18:4(6Z,9Z,12Z,15Z)/20:5(5Z,8Z,11Z,14Z,17Z)); TG(18:1(9Z)/18:4(6Z,9Z,12Z,15Z)/22:5(7Z,10Z,13Z,16Z,19Z)); TG(18:1(9Z)/18:4(6Z,9Z,12Z,15Z)/22:6(4Z,7Z,10Z,13Z,16Z,19Z)); TG(18:1(9Z)/18:4(6Z,9Z,12Z,15Z)/O-18:0); TG(18:1(9Z)/20:4(8Z,11Z,14Z,17Z)/18:1(9Z)); TG(18:1(9Z)/20:4(8Z,11Z,14Z,17Z)/20:1(11Z)); TG(18:1(9Z)/20:4(8Z,11Z,14Z,17Z)/20:3(5Z,8Z,11Z)); TG(18:1(9Z)/20:4(8Z,11Z,14Z,17Z)/22:1(13Z)); TG(18:1(9Z)/20:4(8Z,11Z,14Z,17Z)/24:1(15Z)); TG(18:1(9Z)/20:4(8Z,11Z,14Z,17Z)/18:2(9Z,12Z)); TG(18:1(9Z)/20:4(8Z,11Z,14Z,17Z)/18:3(6Z,9Z,12Z)); TG(18:1(9Z)/20:4(8Z,11Z,14Z,17Z)/20:2n6); TG(18:1(9Z)/20:4(8Z,11Z,14Z,17Z)/20:3n6); TG(18:1(9Z)/20:4(8Z,11Z,14Z,17Z)/20:4(5Z,8Z,11Z,14Z)); TG(18:1(9Z)/20:4(8Z,11Z,14Z,17Z)/22:2(13Z,16Z)); TG(18:1(9Z)/20:4(8Z,11Z,14Z,17Z)/22:4(7Z,10Z,13Z,16Z)); TG(18:1(9Z)/20:4(8Z,11Z,14Z,17Z)/22:5(4Z,7Z,10Z,13Z,16Z)); TG(18:1(9Z)/20:4(8Z,11Z,14Z,17Z)/18:3(9Z,12Z,15Z)); TG(18:1(9Z)/20:4(8Z,11Z,14Z,17Z)/18:4(6Z,9Z,12Z,15Z)); TG(18:1(9Z)/20:4(8Z,11Z,14Z,17Z)/20:4(8Z,11Z,14Z,17Z)); TG(18:1(9Z)/20:4(8Z,11Z,14Z,17Z)/20:5(5Z,8Z,11Z,14Z,17Z)); TG(18:1(9Z)/20:4(8Z,11Z,14Z,17Z)/22:5(7Z,10Z,13Z,16Z,19Z)); TG(18:1(9Z)/20:4(8Z,11Z,14Z,17Z)/22:6(4Z,7Z,10Z,13Z,16Z,19Z)); TG(18:1(9Z)/20:4(8Z,11Z,14Z,17Z)/O-18:0); TG(18:1(9Z)/20:5(5Z,8Z,11Z,14Z,17Z)/18:1(9Z)); TG(18:1(9Z)/20:5(5Z,8Z,11Z,14Z,17Z)/20:1(11Z)); TG(18:1(9Z)/20:5(5Z,8Z,11Z,14Z,17Z)/20:3(5Z,8Z,11Z)); TG(18:1(9Z)/20:5(5Z,8Z,11Z,14Z,17Z)/22:1(13Z)); TG(18:1(9Z)/20:5(5Z,8Z,11Z,14Z,17Z)/24:1(15Z)); TG(18:1(9Z)/20:5(5Z,8Z,11Z,14Z,17Z)/18:2(9Z,12Z)); TG(18:1(9Z)/20:5(5Z,8Z,11Z,14Z,17Z)/18:3(6Z,9Z,12Z)); TG(18:1(9Z)/20:5(5Z,8Z,11Z,14Z,17Z)/20:2n6); TG(18:1(9Z)/20:5(5Z,8Z,11Z,14Z,17Z)/20:3n6); TG(18:1(9Z)/20:5(5Z,8Z,11Z,14Z,17Z)/20:4(5Z,8Z,11Z,14Z)); TG(18:1(9Z)/20:5(5Z,8Z,11Z,14Z,17Z)/22:2(13Z,16Z)); TG(18:1(9Z)/20:5(5Z,8Z,11Z,14Z,17Z)/22:4(7Z,10Z,13Z,16Z)); TG(18:1(9Z)/20:5(5Z,8Z,11Z,14Z,17Z)/22:5(4Z,7Z,10Z,13Z,16Z)); TG(18:1(9Z)/20:5(5Z,8Z,11Z,14Z,17Z)/18:3(9Z,12Z,15Z)); TG(18:1(9Z)/20:5(5Z,8Z,11Z,14Z,17Z)/18:4(6Z,9Z,12Z,15Z)); TG(18:1(9Z)/20:5(5Z,8Z,11Z,14Z,17Z)/20:4(8Z,11Z,14Z,17Z)); TG(18:1(9Z)/20:5(5Z,8Z,11Z,14Z,17Z)/20:5(5Z,8Z,11Z,14Z,17Z)); TG(18:1(9Z)/20:5(5Z,8Z,11Z,14Z,17Z)/22:5(7Z,10Z,13Z,16Z,19Z)); TG(18:1(9Z)/20:5(5Z,8Z,11Z,14Z,17Z)/22:6(4Z,7Z,10Z,13Z,16Z,19Z)); TG(18:1(9Z)/20:5(5Z,8Z,11Z,14Z,17Z)/O-18:0); TG(18:1(9Z)/22:5(7Z,10Z,13Z,16Z,19Z)/18:1(9Z)); TG(18:1(9Z)/22:5(7Z,10Z,13Z,16Z,19Z)/20:1(11Z)); TG(18:1(9Z)/22:5(7Z,10Z,13Z,16Z,19Z)/20:3(5Z,8Z,11Z)); TG(18:1(9Z)/22:5(7Z,10Z,13Z,16Z,19Z)/22:1(13Z)); TG(18:1(9Z)/22:5(7Z,10Z,13Z,16Z,19Z)/24:1(15Z)); TG(18:1(9Z)/22:5(7Z,10Z,13Z,16Z,19Z)/18:2(9Z,12Z)); TG(18:1(9Z)/22:5(7Z,10Z,13Z,16Z,19Z)/18:3(6Z,9Z,12Z)); TG(18:1(9Z)/22:5(7Z,10Z,13Z,16Z,19Z)/20:2n6); TG(18:1(9Z)/22:5(7Z,10Z,13Z,16Z,19Z)/20:3n6); TG(18:1(9Z)/22:5(7Z,10Z,13Z,16Z,19Z)/20:4(5Z,8Z,11Z,14Z)); TG(18:1(9Z)/22:5(7Z,10Z,13Z,16Z,19Z)/22:2(13Z,16Z)); TG(18:1(9Z)/22:5(7Z,10Z,13Z,16Z,19Z)/22:4(7Z,10Z,13Z,16Z)); TG(18:1(9Z)/22:5(7Z,10Z,13Z,16Z,19Z)/22:5(4Z,7Z,10Z,13Z,16Z)); TG(18:1(9Z)/22:5(7Z,10Z,13Z,16Z,19Z)/18:3(9Z,12Z,15Z)); TG(18:1(9Z)/22:5(7Z,10Z,13Z,16Z,19Z)/18:4(6Z,9Z,12Z,15Z)); TG(18:1(9Z)/22:5(7Z,10Z,13Z,16Z,19Z)/20:4(8Z,11Z,14Z,17Z)); TG(18:1(9Z)/22:5(7Z,10Z,13Z,16Z,19Z)/20:5(5Z,8Z,11Z,14Z,17Z)); TG(18:1(9Z)/22:5(7Z,10Z,13Z,16Z,19Z)/22:5(7Z,10Z,13Z,16Z,19Z)); TG(18:1(9Z)/22:5(7Z,10Z,13Z,16Z,19Z)/22:6(4Z,7Z,10Z,13Z,16Z,19Z)); TG(18:1(9Z)/22:5(7Z,10Z,13Z,16Z,19Z)/O-18:0); TG(18:1(9Z)/22:6(4Z,7Z,10Z,13Z,16Z,19Z)/18:1(9Z)); TG(18:1(9Z)/22:6(4Z,7Z,10Z,13Z,16Z,19Z)/20:1(11Z)); TG(18:1(9Z)/22:6(4Z,7Z,10Z,13Z,16Z,19Z)/20:3(5Z,8Z,11Z)); TG(18:1(9Z)/22:6(4Z,7Z,10Z,13Z,16Z,19Z)/22:1(13Z)); TG(18:1(9Z)/22:6(4Z,7Z,10Z,13Z,16Z,19Z)/24:1(15Z)); TG(18:1(9Z)/22:6(4Z,7Z,10Z,13Z,16Z,19Z)/18:2(9Z,12Z)); TG(18:1(9Z)/22:6(4Z,7Z,10Z,13Z,16Z,19Z)/18:3(6Z,9Z,12Z)); TG(18:1(9Z)/22:6(4Z,7Z,10Z,13Z,16Z,19Z)/20:2n6); TG(18:1(9Z)/22:6(4Z,7Z,10Z,13Z,16Z,19Z)/20:3n6); TG(18:1(9Z)/22:6(4Z,7Z,10Z,13Z,16Z,19Z)/20:4(5Z,8Z,11Z,14Z)); TG(18:1(9Z)/22:6(4Z,7Z,10Z,13Z,16Z,19Z)/22:2(13Z,16Z)); TG(18:1(9Z)/22:6(4Z,7Z,10Z,13Z,16Z,19Z)/22:4(7Z,10Z,13Z,16Z)); TG(18:1(9Z)/22:6(4Z,7Z,10Z,13Z,16Z,19Z)/22:5(4Z,7Z,10Z,13Z,16Z)); TG(18:1(9Z)/22:6(4Z,7Z,10Z,13Z,16Z,19Z)/18:3(9Z,12Z,15Z)); TG(18:1(9Z)/22:6(4Z,7Z,10Z,13Z,16Z,19Z)/18:4(6Z,9Z,12Z,15Z)); TG(18:1(9Z)/22:6(4Z,7Z,10Z,13Z,16Z,19Z)/20:4(8Z,11Z,14Z,17Z)); TG(18:1(9Z)/22:6(4Z,7Z,10Z,13Z,16Z,19Z)/20:5(5Z,8Z,11Z,14Z,17Z)); TG(18:1(9Z)/22:6(4Z,7Z,10Z,13Z,16Z,19Z)/22:5(7Z,10Z,13Z,16Z,19Z)); TG(18:1(9Z)/22:6(4Z,7Z,10Z,13Z,16Z,19Z)/22:6(4Z,7Z,10Z,13Z,16Z,19Z)); TG(18:1(9Z)/22:6(4Z,7Z,10Z,13Z,16Z,19Z)/O-18:0); TG(18:1(9Z)/O-18:0/18:1(9Z)); TG(18:1(9Z)/O-18:0/20:1(11Z)); TG(18:1(9Z)/O-18:0/20:3(5Z,8Z,11Z)); TG(18:1(9Z)/O-18:0/22:1(13Z)); TG(18:1(9Z)/O-18:0/24:1(15Z)); TG(18:1(9Z)/O-18:0/18:2(9Z,12Z)); TG(18:1(9Z)/O-18:0/18:3(6Z,9Z,12Z)); TG(18:1(9Z)/O-18:0/20:2n6); TG(18:1(9Z)/O-18:0/20:3n6); TG(18:1(9Z)/O-18:0/20:4(5Z,8Z,11Z,14Z)); TG(18:1(9Z)/O-18:0/22:2(13Z,16Z)); TG(18:1(9Z)/O-18:0/22:4(7Z,10Z,13Z,16Z)); TG(18:1(9Z)/O-18:0/22:5(4Z,7Z,10Z,13Z,16Z)); TG(18:1(9Z)/O-18:0/18:3(9Z,12Z,15Z)); TG(18:1(9Z)/O-18:0/18:4(6Z,9Z,12Z,15Z)); TG(18:1(9Z)/O-18:0/20:4(8Z,11Z,14Z,17Z)); TG(18:1(9Z)/O-18:0/20:5(5Z,8Z,11Z,14Z,17Z)); TG(18:1(9Z)/O-18:0/22:5(7Z,10Z,13Z,16Z,19Z)); TG(18:1(9Z)/O-18:0/22:6(4Z,7Z,10Z,13Z,16Z,19Z)); TG(20:1(11Z)/14:0/20:1(11Z)); TG(20:1(11Z)/14:0/20:3(5Z,8Z,11Z)); TG(20:1(11Z)/14:0/22:1(13Z)); TG(20:1(11Z)/14:0/24:1(15Z)); TG(20:1(11Z)/14:0/18:2(9Z,12Z)); TG(20:1(11Z)/14:0/18:3(6Z,9Z,12Z)); TG(20:1(11Z)/14:0/20:2n6); TG(20:1(11Z)/14:0/20:3n6); TG(20:1(11Z)/14:0/20:4(5Z,8Z,11Z,14Z)); TG(20:1(11Z)/14:0/22:2(13Z,16Z)); TG(20:1(11Z)/14:0/22:4(7Z,10Z,13Z,16Z)); TG(20:1(11Z)/14:0/22:5(4Z,7Z,10Z,13Z,16Z)); TG(20:1(11Z)/14:0/18:3(9Z,12Z,15Z)); TG(20:1(11Z)/14:0/18:4(6Z,9Z,12Z,15Z)); TG(20:1(11Z)/14:0/20:4(8Z,11Z,14Z,17Z)); TG(20:1(11Z)/14:0/20:5(5Z,8Z,11Z,14Z,17Z)); TG(20:1(11Z)/14:0/22:5(7Z,10Z,13Z,16Z,19Z)); TG(20:1(11Z)/14:0/22:6(4Z,7Z,10Z,13Z,16Z,19Z)); TG(20:1(11Z)/14:0/O-18:0); TG(20:1(11Z)/15:0/20:1(11Z)); TG(20:1(11Z)/15:0/20:3(5Z,8Z,11Z)); TG(20:1(11Z)/15:0/22:1(13Z)); TG(20:1(11Z)/15:0/24:1(15Z)); TG(20:1(11Z)/15:0/18:2(9Z,12Z)); TG(20:1(11Z)/15:0/18:3(6Z,9Z,12Z)); TG(20:1(11Z)/15:0/20:2n6); TG(20:1(11Z)/15:0/20:3n6); TG(20:1(11Z)/15:0/20:4(5Z,8Z,11Z,14Z)); TG(20:1(11Z)/15:0/22:2(13Z,16Z)); TG(20:1(11Z)/15:0/22:4(7Z,10Z,13Z,16Z)); TG(20:1(11Z)/15:0/22:5(4Z,7Z,10Z,13Z,16Z)); TG(20:1(11Z)/15:0/18:3(9Z,12Z,15Z)); TG(20:1(11Z)/15:0/18:4(6Z,9Z,12Z,15Z)); TG(20:1(11Z)/15:0/20:4(8Z,11Z,14Z,17Z)); TG(20:1(11Z)/15:0/20:5(5Z,8Z,11Z,14Z,17Z)); TG(20:1(11Z)/15:0/22:5(7Z,10Z,13Z,16Z,19Z)); TG(20:1(11Z)/15:0/22:6(4Z,7Z,10Z,13Z,16Z,19Z)); TG(20:1(11Z)/15:0/O-18:0); TG(20:1(11Z)/16:0/20:1(11Z)); TG(20:1(11Z)/16:0/20:3(5Z,8Z,11Z)); TG(20:1(11Z)/16:0/22:1(13Z)); TG(20:1(11Z)/16:0/24:1(15Z)); TG(20:1(11Z)/16:0/18:2(9Z,12Z)); TG(20:1(11Z)/16:0/18:3(6Z,9Z,12Z)); TG(20:1(11Z)/16:0/20:2n6); TG(20:1(11Z)/16:0/20:3n6); TG(20:1(11Z)/16:0/20:4(5Z,8Z,11Z,14Z)); TG(20:1(11Z)/16:0/22:2(13Z,16Z)); TG(20:1(11Z)/16:0/22:4(7Z,10Z,13Z,16Z)); TG(20:1(11Z)/16:0/22:5(4Z,7Z,10Z,13Z,16Z)); TG(20:1(11Z)/16:0/18:3(9Z,12Z,15Z)); TG(20:1(11Z)/16:0/18:4(6Z,9Z,12Z,15Z)); TG(20:1(11Z)/16:0/20:4(8Z,11Z,14Z,17Z)); TG(20:1(11Z)/16:0/20:5(5Z,8Z,11Z,14Z,17Z)); TG(20:1(11Z)/16:0/22:5(7Z,10Z,13Z,16Z,19Z)); TG(20:1(11Z)/16:0/22:6(4Z,7Z,10Z,13Z,16Z,19Z)); TG(20:1(11Z)/16:0/O-18:0); TG(20:1(11Z)/18:0/20:1(11Z)); TG(20:1(11Z)/18:0/20:3(5Z,8Z,11Z)); TG(20:1(11Z)/18:0/22:1(13Z)); TG(20:1(11Z)/18:0/24:1(15Z)); TG(20:1(11Z)/18:0/18:2(9Z,12Z)); TG(20:1(11Z)/18:0/18:3(6Z,9Z,12Z)); TG(20:1(11Z)/18:0/20:2n6); TG(20:1(11Z)/18:0/20:3n6); TG(20:1(11Z)/18:0/20:4(5Z,8Z,11Z,14Z)); TG(20:1(11Z)/18:0/22:2(13Z,16Z)); TG(20:1(11Z)/18:0/22:4(7Z,10Z,13Z,16Z)); TG(20:1(11Z)/18:0/22:5(4Z,7Z,10Z,13Z,16Z)); TG(20:1(11Z)/18:0/18:3(9Z,12Z,15Z)); TG(20:1(11Z)/18:0/18:4(6Z,9Z,12Z,15Z)); TG(20:1(11Z)/18:0/20:4(8Z,11Z,14Z,17Z)); TG(20:1(11Z)/18:0/20:5(5Z,8Z,11Z,14Z,17Z)); TG(20:1(11Z)/18:0/22:5(7Z,10Z,13Z,16Z,19Z)); TG(20:1(11Z)/18:0/22:6(4Z,7Z,10Z,13Z,16Z,19Z)); TG(20:1(11Z)/18:0/O-18:0); TG(20:1(11Z)/20:0/20:1(11Z)); TG(20:1(11Z)/20:0/20:3(5Z,8Z,11Z)); TG(20:1(11Z)/20:0/22:1(13Z)); TG(20:1(11Z)/20:0/24:1(15Z)); TG(20:1(11Z)/20:0/18:2(9Z,12Z)); TG(20:1(11Z)/20:0/18:3(6Z,9Z,12Z)); TG(20:1(11Z)/20:0/20:2n6); TG(20:1(11Z)/20:0/20:3n6); TG(20:1(11Z)/20:0/20:4(5Z,8Z,11Z,14Z)); TG(20:1(11Z)/20:0/22:2(13Z,16Z)); TG(20:1(11Z)/20:0/22:4(7Z,10Z,13Z,16Z)); TG(20:1(11Z)/20:0/22:5(4Z,7Z,10Z,13Z,16Z)); TG(20:1(11Z)/20:0/18:3(9Z,12Z,15Z)); TG(20:1(11Z)/20:0/18:4(6Z,9Z,12Z,15Z)); TG(20:1(11Z)/20:0/20:4(8Z,11Z,14Z,17Z)); TG(20:1(11Z)/20:0/20:5(5Z,8Z,11Z,14Z,17Z)); TG(20:1(11Z)/20:0/22:5(7Z,10Z,13Z,16Z,19Z)); TG(20:1(11Z)/20:0/22:6(4Z,7Z,10Z,13Z,16Z,19Z)); TG(20:1(11Z)/20:0/O-18:0); TG(20:1(11Z)/22:0/20:1(11Z)); TG(20:1(11Z)/22:0/20:3(5Z,8Z,11Z)); TG(20:1(11Z)/22:0/22:1(13Z)); TG(20:1(11Z)/22:0/24:1(15Z)); TG(20:1(11Z)/22:0/18:2(9Z,12Z)); TG(20:1(11Z)/22:0/18:3(6Z,9Z,12Z)); TG(20:1(11Z)/22:0/20:2n6); TG(20:1(11Z)/22:0/20:3n6); TG(20:1(11Z)/22:0/20:4(5Z,8Z,11Z,14Z)); TG(20:1(11Z)/22:0/22:2(13Z,16Z)); TG(20:1(11Z)/22:0/22:4(7Z,10Z,13Z,16Z)); TG(20:1(11Z)/22:0/22:5(4Z,7Z,10Z,13Z,16Z)); TG(20:1(11Z)/22:0/18:3(9Z,12Z,15Z)); TG(20:1(11Z)/22:0/18:4(6Z,9Z,12Z,15Z)); TG(20:1(11Z)/22:0/20:4(8Z,11Z,14Z,17Z)); TG(20:1(11Z)/22:0/20:5(5Z,8Z,11Z,14Z,17Z)); TG(20:1(11Z)/22:0/22:5(7Z,10Z,13Z,16Z,19Z)); TG(20:1(11Z)/22:0/22:6(4Z,7Z,10Z,13Z,16Z,19Z)); TG(20:1(11Z)/22:0/O-18:0); TG(20:1(11Z)/24:0/20:1(11Z)); TG(20:1(11Z)/24:0/20:3(5Z,8Z,11Z)); TG(20:1(11Z)/24:0/22:1(13Z)); TG(20:1(11Z)/24:0/24:1(15Z)); TG(20:1(11Z)/24:0/18:2(9Z,12Z)); TG(20:1(11Z)/24:0/18:3(6Z,9Z,12Z)); TG(20:1(11Z)/24:0/20:2n6); TG(20:1(11Z)/24:0/20:3n6); TG(20:1(11Z)/24:0/20:4(5Z,8Z,11Z,14Z)); TG(20:1(11Z)/24:0/22:2(13Z,16Z)); TG(20:1(11Z)/24:0/22:4(7Z,10Z,13Z,16Z)); TG(20:1(11Z)/24:0/22:5(4Z,7Z,10Z,13Z,16Z)); TG(20:1(11Z)/24:0/18:3(9Z,12Z,15Z)); TG(20:1(11Z)/24:0/18:4(6Z,9Z,12Z,15Z)); TG(20:1(11Z)/24:0/20:4(8Z,11Z,14Z,17Z)); TG(20:1(11Z)/24:0/20:5(5Z,8Z,11Z,14Z,17Z)); TG(20:1(11Z)/24:0/22:5(7Z,10Z,13Z,16Z,19Z)); TG(20:1(11Z)/24:0/22:6(4Z,7Z,10Z,13Z,16Z,19Z)); TG(20:1(11Z)/24:0/O-18:0); TG(20:1(11Z)/14:1(9Z)/20:1(11Z)); TG(20:1(11Z)/14:1(9Z)/20:3(5Z,8Z,11Z)); TG(20:1(11Z)/14:1(9Z)/22:1(13Z)); TG(20:1(11Z)/14:1(9Z)/24:1(15Z)); TG(20:1(11Z)/14:1(9Z)/18:2(9Z,12Z)); TG(20:1(11Z)/14:1(9Z)/18:3(6Z,9Z,12Z)); TG(20:1(11Z)/14:1(9Z)/20:2n6); TG(20:1(11Z)/14:1(9Z)/20:3n6); TG(20:1(11Z)/14:1(9Z)/20:4(5Z,8Z,11Z,14Z)); TG(20:1(11Z)/14:1(9Z)/22:2(13Z,16Z)); TG(20:1(11Z)/14:1(9Z)/22:4(7Z,10Z,13Z,16Z)); TG(20:1(11Z)/14:1(9Z)/22:5(4Z,7Z,10Z,13Z,16Z)); TG(20:1(11Z)/14:1(9Z)/18:3(9Z,12Z,15Z)); TG(20:1(11Z)/14:1(9Z)/18:4(6Z,9Z,12Z,15Z)); TG(20:1(11Z)/14:1(9Z)/20:4(8Z,11Z,14Z,17Z)); TG(20:1(11Z)/14:1(9Z)/20:5(5Z,8Z,11Z,14Z,17Z)); TG(20:1(11Z)/14:1(9Z)/22:5(7Z,10Z,13Z,16Z,19Z)); TG(20:1(11Z)/14:1(9Z)/22:6(4Z,7Z,10Z,13Z,16Z,19Z)); TG(20:1(11Z)/14:1(9Z)/O-18:0); TG(20:1(11Z)/16:1(9Z)/20:1(11Z)); TG(20:1(11Z)/16:1(9Z)/20:3(5Z,8Z,11Z)); TG(20:1(11Z)/16:1(9Z)/22:1(13Z)); TG(20:1(11Z)/16:1(9Z)/24:1(15Z)); TG(20:1(11Z)/16:1(9Z)/18:2(9Z,12Z)); TG(20:1(11Z)/16:1(9Z)/18:3(6Z,9Z,12Z)); TG(20:1(11Z)/16:1(9Z)/20:2n6); TG(20:1(11Z)/16:1(9Z)/20:3n6); TG(20:1(11Z)/16:1(9Z)/20:4(5Z,8Z,11Z,14Z)); TG(20:1(11Z)/16:1(9Z)/22:2(13Z,16Z)); TG(20:1(11Z)/16:1(9Z)/22:4(7Z,10Z,13Z,16Z)); TG(20:1(11Z)/16:1(9Z)/22:5(4Z,7Z,10Z,13Z,16Z)); TG(20:1(11Z)/16:1(9Z)/18:3(9Z,12Z,15Z)); TG(20:1(11Z)/16:1(9Z)/18:4(6Z,9Z,12Z,15Z)); TG(20:1(11Z)/16:1(9Z)/20:4(8Z,11Z,14Z,17Z)); TG(20:1(11Z)/16:1(9Z)/20:5(5Z,8Z,11Z,14Z,17Z)); TG(20:1(11Z)/16:1(9Z)/22:5(7Z,10Z,13Z,16Z,19Z)); TG(20:1(11Z)/16:1(9Z)/22:6(4Z,7Z,10Z,13Z,16Z,19Z)); TG(20:1(11Z)/16:1(9Z)/O-18:0); TG(20:1(11Z)/18:1(11Z)/20:1(11Z)); TG(20:1(11Z)/18:1(11Z)/20:3(5Z,8Z,11Z)); TG(20:1(11Z)/18:1(11Z)/22:1(13Z)); TG(20:1(11Z)/18:1(11Z)/24:1(15Z)); TG(20:1(11Z)/18:1(11Z)/18:2(9Z,12Z)); TG(20:1(11Z)/18:1(11Z)/18:3(6Z,9Z,12Z)); TG(20:1(11Z)/18:1(11Z)/20:2n6); TG(20:1(11Z)/18:1(11Z)/20:3n6); TG(20:1(11Z)/18:1(11Z)/20:4(5Z,8Z,11Z,14Z)); TG(20:1(11Z)/18:1(11Z)/22:2(13Z,16Z)); TG(20:1(11Z)/18:1(11Z)/22:4(7Z,10Z,13Z,16Z)); TG(20:1(11Z)/18:1(11Z)/22:5(4Z,7Z,10Z,13Z,16Z)); TG(20:1(11Z)/18:1(11Z)/18:3(9Z,12Z,15Z)); TG(20:1(11Z)/18:1(11Z)/18:4(6Z,9Z,12Z,15Z)); TG(20:1(11Z)/18:1(11Z)/20:4(8Z,11Z,14Z,17Z)); TG(20:1(11Z)/18:1(11Z)/20:5(5Z,8Z,11Z,14Z,17Z)); TG(20:1(11Z)/18:1(11Z)/22:5(7Z,10Z,13Z,16Z,19Z)); TG(20:1(11Z)/18:1(11Z)/22:6(4Z,7Z,10Z,13Z,16Z,19Z)); TG(20:1(11Z)/18:1(11Z)/O-18:0); TG(20:1(11Z)/18:1(9Z)/20:1(11Z)); TG(20:1(11Z)/18:1(9Z)/20:3(5Z,8Z,11Z)); TG(20:1(11Z)/18:1(9Z)/22:1(13Z)); TG(20:1(11Z)/18:1(9Z)/24:1(15Z)); TG(20:1(11Z)/18:1(9Z)/18:2(9Z,12Z)); TG(20:1(11Z)/18:1(9Z)/18:3(6Z,9Z,12Z)); TG(20:1(11Z)/18:1(9Z)/20:2n6); TG(20:1(11Z)/18:1(9Z)/20:3n6); TG(20:1(11Z)/18:1(9Z)/20:4(5Z,8Z,11Z,14Z)); TG(20:1(11Z)/18:1(9Z)/22:2(13Z,16Z)); TG(20:1(11Z)/18:1(9Z)/22:4(7Z,10Z,13Z,16Z)); TG(20:1(11Z)/18:1(9Z)/22:5(4Z,7Z,10Z,13Z,16Z)); TG(20:1(11Z)/18:1(9Z)/18:3(9Z,12Z,15Z)); TG(20:1(11Z)/18:1(9Z)/18:4(6Z,9Z,12Z,15Z)); TG(20:1(11Z)/18:1(9Z)/20:4(8Z,11Z,14Z,17Z)); TG(20:1(11Z)/18:1(9Z)/20:5(5Z,8Z,11Z,14Z,17Z)); TG(20:1(11Z)/18:1(9Z)/22:5(7Z,10Z,13Z,16Z,19Z)); TG(20:1(11Z)/18:1(9Z)/22:6(4Z,7Z,10Z,13Z,16Z,19Z)); TG(20:1(11Z)/18:1(9Z)/O-18:0); TG(20:1(11Z)/20:1(11Z)/20:3(5Z,8Z,11Z)); TG(20:1(11Z)/20:1(11Z)/22:1(13Z)); TG(20:1(11Z)/20:1(11Z)/24:1(15Z)); TG(20:1(11Z)/20:1(11Z)/18:2(9Z,12Z)); TG(20:1(11Z)/20:1(11Z)/18:3(6Z,9Z,12Z)); TG(20:1(11Z)/20:1(11Z)/20:2n6); TG(20:1(11Z)/20:1(11Z)/20:3n6); TG(20:1(11Z)/20:1(11Z)/22:2(13Z,16Z)); TG(20:1(11Z)/20:1(11Z)/22:4(7Z,10Z,13Z,16Z)); TG(20:1(11Z)/20:1(11Z)/22:5(4Z,7Z,10Z,13Z,16Z)); TG(20:1(11Z)/20:1(11Z)/18:3(9Z,12Z,15Z)); TG(20:1(11Z)/20:1(11Z)/18:4(6Z,9Z,12Z,15Z)); TG(20:1(11Z)/20:1(11Z)/20:4(8Z,11Z,14Z,17Z)); TG(20:1(11Z)/20:1(11Z)/20:5(5Z,8Z,11Z,14Z,17Z)); TG(20:1(11Z)/20:1(11Z)/22:5(7Z,10Z,13Z,16Z,19Z)); TG(20:1(11Z)/20:1(11Z)/22:6(4Z,7Z,10Z,13Z,16Z,19Z)); TG(20:1(11Z)/20:1(11Z)/O-18:0); TG(20:1(11Z)/20:3(5Z,8Z,11Z)/20:1(11Z)); TG(20:1(11Z)/20:3(5Z,8Z,11Z)/20:3(5Z,8Z,11Z)); TG(20:1(11Z)/20:3(5Z,8Z,11Z)/22:1(13Z)); TG(20:1(11Z)/20:3(5Z,8Z,11Z)/24:1(15Z)); TG(20:1(11Z)/20:3(5Z,8Z,11Z)/18:2(9Z,12Z)); TG(20:1(11Z)/20:3(5Z,8Z,11Z)/18:3(6Z,9Z,12Z)); TG(20:1(11Z)/20:3(5Z,8Z,11Z)/20:2n6); TG(20:1(11Z)/20:3(5Z,8Z,11Z)/20:3n6); TG(20:1(11Z)/20:3(5Z,8Z,11Z)/20:4(5Z,8Z,11Z,14Z)); TG(20:1(11Z)/20:3(5Z,8Z,11Z)/22:2(13Z,16Z)); TG(20:1(11Z)/20:3(5Z,8Z,11Z)/22:4(7Z,10Z,13Z,16Z)); TG(20:1(11Z)/20:3(5Z,8Z,11Z)/22:5(4Z,7Z,10Z,13Z,16Z)); TG(20:1(11Z)/20:3(5Z,8Z,11Z)/18:3(9Z,12Z,15Z)); TG(20:1(11Z)/20:3(5Z,8Z,11Z)/18:4(6Z,9Z,12Z,15Z)); TG(20:1(11Z)/20:3(5Z,8Z,11Z)/20:4(8Z,11Z,14Z,17Z)); TG(20:1(11Z)/20:3(5Z,8Z,11Z)/20:5(5Z,8Z,11Z,14Z,17Z)); TG(20:1(11Z)/20:3(5Z,8Z,11Z)/22:5(7Z,10Z,13Z,16Z,19Z))